A KEGG organism pathway
Organism: Allomeiothermus silvanus (Prokaryotes > Bacteria > Deinococcota > Allomeiothermus)
Derived from the reference map by orthology, which does not show that the pathway is active here.

## Reaction sequence 1
1) ADP => dADP. dADP + Thioredoxin disulfide + H2O <=> Thioredoxin + ADP (R02017, EC 1.17.4.1). Catalysed by ribonucleoside-diphosphate reductase alpha chain: Mesil_1317, Mesil_3233, Mesil_3415; ribonucleoside-diphosphate reductase beta chain: Mesil_3232, Mesil_3416.
2) dADP <=> dATP. ATP + dADP <=> ADP + dATP (R01137, EC 2.7.4.6). Catalysed by nucleoside-diphosphate kinase: Mesil_0127.
3) New starting compound: GDP => dGDP. dGDP + Thioredoxin disulfide + H2O <=> GDP + Thioredoxin (R02019, EC 1.17.4.1). Catalysed by ribonucleoside-diphosphate reductase alpha chain: Mesil_1317, Mesil_3233, Mesil_3415; ribonucleoside-diphosphate reductase beta chain: Mesil_3232, Mesil_3416.
4) dGDP <=> dGTP. ATP + dGDP <=> ADP + dGTP (R01857, EC 2.7.4.6). Catalysed by nucleoside-diphosphate kinase: Mesil_0127.
5) New starting compound: CDP => dCDP. dCDP + Thioredoxin disulfide + H2O <=> Thioredoxin + CDP (R02024, EC 1.17.4.1). Catalysed by ribonucleoside-diphosphate reductase alpha chain: Mesil_1317, Mesil_3233, Mesil_3415; ribonucleoside-diphosphate reductase beta chain: Mesil_3232, Mesil_3416.
6) dCDP <=> dCTP. ATP + dCDP <=> ADP + dCTP (R02326, EC 2.7.4.6). Catalysed by nucleoside-diphosphate kinase: Mesil_0127.
7) New starting compound: UDP <=> dUDP. dUDP + Thioredoxin disulfide + H2O <=> Thioredoxin + UDP (R02018, EC 1.17.4.1). Catalysed by ribonucleoside-diphosphate reductase alpha chain: Mesil_1317, Mesil_3233, Mesil_3415; ribonucleoside-diphosphate reductase beta chain: Mesil_3232, Mesil_3416.
8) dUDP <=> dUTP. ATP + dUDP <=> ADP + dUTP (R02331, EC 2.7.4.6). Catalysed by nucleoside-diphosphate kinase: Mesil_0127.

## Reaction sequence 2
1) IMP => Xanthosine 5'-phosphate. IMP + NAD+ + H2O <=> Xanthosine 5'-phosphate + NADH + H+ (R01130, EC 1.1.1.205). Catalysed by IMP dehydrogenase: Mesil_1107.
2) Xanthosine 5'-phosphate => GMP. ATP + Xanthosine 5'-phosphate + Ammonia <=> AMP + Diphosphate + GMP (R01230, EC 6.3.5.2). Catalysed by GMP synthase (glutamine-hydrolysing): Mesil_2184. Alternatively: ATP + Xanthosine 5'-phosphate + L-Glutamine + H2O <=> AMP + Diphosphate + GMP + L-Glutamate (R01231, EC 6.3.5.2). Catalysed by GMP synthase (glutamine-hydrolysing): Mesil_2184.
3) GMP <=> GDP. ATP + GMP <=> ADP + GDP (R00332, EC 2.7.4.8). Catalysed by guanylate kinase: Mesil_1319.
4) GDP <=> GTP. ATP + GDP <=> ADP + GTP (R00330, EC 2.7.4.6). Catalysed by nucleoside-diphosphate kinase: Mesil_0127.

## Reaction sequence 3
1) UMP <=> UDP. ATP + UMP <=> ADP + UDP (R00158, EC 2.7.4.22). Catalysed by uridylate kinase: Mesil_1964.
2) UDP <=> UTP. ATP + UDP <=> ADP + UTP (R00156, EC 2.7.4.6). Catalysed by nucleoside-diphosphate kinase: Mesil_0127.
3) UTP => CTP. ATP + UTP + Ammonia <=> ADP + Orthophosphate + CTP (R00571, EC 6.3.4.2). Catalysed by CTP synthase: Mesil_1730. Alternatively: ATP + UTP + L-Glutamine + H2O <=> ADP + Orthophosphate + CTP + L-Glutamate (R00573, EC 6.3.4.2). Catalysed by CTP synthase: Mesil_1730.
4) CTP <=> CDP. ATP + CDP <=> ADP + CTP (R00570, EC 2.7.4.6). Catalysed by nucleoside-diphosphate kinase: Mesil_0127.

## Reaction sequence 4 (genes listed for only part of it)
1) AMP => IMP. Reaction R00181. No gene is listed for this step.
2) IMP => Inosine. IMP + H2O <=> Inosine + Orthophosphate (R01126, EC 3.1.3.5). Catalysed by 5'/3'-nucleotidase: Mesil_1074; 5'-nucleotidase / UDP-sugar diphosphatase: Mesil_2487.
3) From the substrate of step 1: AMP => Adenosine. AMP + H2O <=> Adenosine + Orthophosphate (R00183, EC 3.1.3.5). Catalysed by 5'/3'-nucleotidase: Mesil_1074; 5'-nucleotidase / UDP-sugar diphosphatase: Mesil_2487.
4) Adenosine => Inosine. Adenosine + H2O <=> Inosine + Ammonia (R01560, EC 3.5.4.4). Catalysed by purine-nucleoside/S-methyl-5'-thioadenosine phosphorylase / adenosine deaminase: Mesil_0596.
5) Inosine <=> Hypoxanthine. Inosine + Orthophosphate <=> Hypoxanthine + alpha-D-Ribose 1-phosphate (R01863, EC 2.4.2.1). Catalysed by purine-nucleoside phosphorylase: Mesil_2264; purine-nucleoside phosphorylase: Mesil_2072; purine-nucleoside/S-methyl-5'-thioadenosine phosphorylase / adenosine deaminase: Mesil_0596.
6) Hypoxanthine => Xanthine. Hypoxanthine + NAD+ + H2O <=> Xanthine + NADH + H+ (R01768, EC 1.17.1.4). Catalysed by xanthine dehydrogenase small subunit: Mesil_1788; xanthine dehydrogenase large subunit: Mesil_1789.
7) Xanthine => Urate. Xanthine + NAD+ + H2O <=> Urate + NADH + H+ (R02103, EC 1.17.1.4). Catalysed by xanthine dehydrogenase small subunit: Mesil_1788; xanthine dehydrogenase large subunit: Mesil_1789.

## Reaction sequence 5
1) IMP => N6-(1,2-Dicarboxyethyl)-AMP. GTP + IMP + L-Aspartate <=> GDP + Orthophosphate + N6-(1,2-Dicarboxyethyl)-AMP (R01135, EC 6.3.4.4). Catalysed by adenylosuccinate synthase: Mesil_0172.
2) N6-(1,2-Dicarboxyethyl)-AMP => AMP. N6-(1,2-Dicarboxyethyl)-AMP <=> Fumarate + AMP (R01083, EC 4.3.2.2). Catalysed by adenylosuccinate lyase: Mesil_1058.
3) AMP <=> ADP. ATP + AMP <=> 2 ADP (R00127, EC 2.7.4.3). Catalysed by adenylate kinase: Mesil_2886.
4) ADP <=> ATP. ATP + NDP <=> ADP + Nucleoside triphosphate (R00331, EC 2.7.4.6). Catalysed by nucleoside-diphosphate kinase: Mesil_0127.

## Reaction sequence 6
1) GMP => Guanosine. GMP + H2O <=> Guanosine + Orthophosphate (R01227, EC 3.1.3.5). Catalysed by 5'/3'-nucleotidase: Mesil_1074; 5'-nucleotidase / UDP-sugar diphosphatase: Mesil_2487.
2) Guanosine <=> Guanine. Guanosine + Orthophosphate <=> Guanine + alpha-D-Ribose 1-phosphate (R02147, EC 2.4.2.1). Catalysed by purine-nucleoside phosphorylase: Mesil_2264; purine-nucleoside phosphorylase: Mesil_2072; purine-nucleoside/S-methyl-5'-thioadenosine phosphorylase / adenosine deaminase: Mesil_0596.
3) Guanine => Xanthine. Guanine + H2O <=> Xanthine + Ammonia (R01676, EC 3.5.4.3). Catalysed by guanine deaminase: Mesil_1795.
4) Xanthine => Urate. Reaction R02103 (Mesil_1788, Mesil_1789), as in step 7 of reaction sequence 4.

## Reaction sequence 7 (genes listed for only part of it)
1) UDP <=> dUDP. Reaction R02018 (Mesil_1317, Mesil_3233, Mesil_3415, Mesil_3232, Mesil_3416), as in step 7 of reaction sequence 1.
2) dUDP <=> dUTP. Reaction R02331 (Mesil_0127), as in step 8 of reaction sequence 1.
3) dUTP => dUMP. Reaction R02100. No gene is listed for this step.
4) dUMP => dTMP. dUMP + 5,10-Methylenetetrahydrofolate <=> Dihydrofolate + dTMP (R02101, EC 2.1.1.45). Catalysed by thymidylate synthase: Mesil_0097.
5) dTMP => dTDP. ATP + dTMP <=> ADP + dTDP (R02094, EC 2.7.4.9). Catalysed by dTMP kinase: Mesil_2461.
6) dTDP <=> dTTP. ATP + dTDP <=> ADP + dTTP (R02093, EC 2.7.4.6). Catalysed by nucleoside-diphosphate kinase: Mesil_0127.

## Further reactions
* Adenine <=> AMP. AMP + Diphosphate <=> Adenine + 5-Phospho-alpha-D-ribose 1-diphosphate (R00190, EC 2.4.2.7). Catalysed by adenine phosphoribosyltransferase: Mesil_2347, Mesil_2348.
* Adenine => Hypoxanthine. Adenine + H2O <=> Hypoxanthine + Ammonia (R01244, EC 3.5.4.2). Catalysed by adenine deaminase: Mesil_0967.
* Hypoxanthine => IMP. IMP + Diphosphate <=> Hypoxanthine + 5-Phospho-alpha-D-ribose 1-diphosphate (R01132, EC 2.4.2.8). Catalysed by hypoxanthine phosphoribosyltransferase: Mesil_3004.
* dGTP => Deoxyguanosine. dGTP + H2O <=> Deoxyguanosine + Triphosphate (R01856, EC 3.1.5.1). Catalysed by dGTPase: Mesil_2566.
* dGMP => Deoxyguanosine. dGMP + H2O <=> Deoxyguanosine + Orthophosphate (R01968, EC 3.1.3.5). Catalysed by 5'/3'-nucleotidase: Mesil_1074; 5'-nucleotidase / UDP-sugar diphosphatase: Mesil_2487.
* Deoxyguanosine <=> Guanine. Deoxyguanosine + Orthophosphate <=> Guanine + 2-Deoxy-D-ribose 1-phosphate (R01969, EC 2.4.2.1). Catalysed by purine-nucleoside phosphorylase: Mesil_2264; purine-nucleoside phosphorylase: Mesil_2072.
* Guanine => GMP. GMP + Diphosphate <=> Guanine + 5-Phospho-alpha-D-ribose 1-diphosphate (R01229, EC 2.4.2.8). Catalysed by hypoxanthine phosphoribosyltransferase: Mesil_3004.
* dGMP <=> dGDP. ATP + dGMP <=> ADP + dGDP (R02090, EC 2.7.4.8). Catalysed by guanylate kinase: Mesil_1319.
* Cytosine => Uracil. Cytosine + H2O <=> Uracil + Ammonia (R00974, EC 3.5.4.1). Catalysed by cytosine/creatinine deaminase: Mesil_2103.
* Uracil => UMP. UMP + Diphosphate <=> Uracil + 5-Phospho-alpha-D-ribose 1-diphosphate (R00966, EC 2.4.2.9). Catalysed by uracil phosphoribosyltransferase: Mesil_2515; pyrimidine operon attenuation protein / uracil phosphoribosyltransferase: Mesil_1879.
* UMP => Uridine. UMP + H2O <=> Uridine + Orthophosphate (R00963, EC 3.1.3.5). Catalysed by 5'/3'-nucleotidase: Mesil_1074; 5'-nucleotidase / UDP-sugar diphosphatase: Mesil_2487.
* Uridine => UMP. ATP + Uridine <=> ADP + UMP (R00964, EC 2.7.1.48). Catalysed by uridine kinase: Mesil_2200.
* Uridine => UMP. GTP + Uridine <=> GDP + UMP (R00968, EC 2.7.1.48). Catalysed by uridine kinase: Mesil_2200.
* Uridine <=> Uracil. Uridine + Orthophosphate <=> Uracil + alpha-D-Ribose 1-phosphate (R01876, EC 2.4.2.3). Catalysed by uridine phosphorylase: Mesil_3063.
* CMP => Cytidine. CMP + H2O <=> Cytidine + Orthophosphate (R00511, EC 3.1.3.5). Catalysed by 5'/3'-nucleotidase: Mesil_1074; 5'-nucleotidase / UDP-sugar diphosphatase: Mesil_2487.
* Cytidine => CMP. ATP + Cytidine <=> ADP + CMP (R00513, EC 2.7.1.48). Catalysed by uridine kinase: Mesil_2200.
* CMP <=> CDP. ATP + CMP <=> ADP + CDP (R00512, EC 2.7.4.25). Catalysed by CMP/dCMP kinase: Mesil_0123.
* Cytidine => CMP. GTP + Cytidine <=> GDP + CMP (R00517, EC 2.7.1.48). Catalysed by uridine kinase: Mesil_2200.
* Cytidine => Uridine. Cytidine + H2O <=> Uridine + Ammonia (R01878, EC 3.5.4.5). Catalysed by cytidine deaminase: Mesil_2234.
* dUMP => dUDP. ATP + dUMP <=> ADP + dUDP (R02098, EC 2.7.4.9). Catalysed by dTMP kinase: Mesil_2461.
* dUMP => Deoxyuridine. dUMP + H2O <=> Deoxyuridine + Orthophosphate (R02102, EC 3.1.3.5). Catalysed by 5'/3'-nucleotidase: Mesil_1074; 5'-nucleotidase / UDP-sugar diphosphatase: Mesil_2487.
* Deoxyuridine => dUMP. ATP + Deoxyuridine <=> ADP + dUMP (R02099, EC 2.7.1.21). Catalysed by thymidine kinase: Mesil_2208.
* dCMP => Deoxycytidine. dCMP + H2O <=> Deoxycytidine + Orthophosphate (R01664, EC 3.1.3.5). Catalysed by 5'/3'-nucleotidase: Mesil_1074; 5'-nucleotidase / UDP-sugar diphosphatase: Mesil_2487.
* Deoxycytidine => dCMP. ATP + Deoxycytidine <=> ADP + dCMP (R01666, EC 2.7.1.74). Catalysed by deoxyadenosine/deoxycytidine kinase: Mesil_2454.
* dCMP <=> dCDP. ATP + dCMP <=> ADP + dCDP (R01665, EC 2.7.4.25). Catalysed by CMP/dCMP kinase: Mesil_0123.
* Deoxycytidine => Deoxyuridine. Deoxycytidine + H2O <=> Deoxyuridine + Ammonia (R02485, EC 3.5.4.5). Catalysed by cytidine deaminase: Mesil_2234.
* dCTP => dUTP. dCTP + H2O <=> dUTP + Ammonia (R02325, EC 3.5.4.13). Catalysed by dCTP deaminase: Mesil_0744.
* dTMP => Thymidine. dTMP + H2O <=> Thymidine + Orthophosphate (R01569, EC 3.1.3.5). Catalysed by 5'/3'-nucleotidase: Mesil_1074; 5'-nucleotidase / UDP-sugar diphosphatase: Mesil_2487.
* Thymidine => dTMP. ATP + Thymidine <=> ADP + dTMP (R01567, EC 2.7.1.21). Catalysed by thymidine kinase: Mesil_2208.
* dTTP => dTMP. dTTP + H2O <=> dTMP + Diphosphate (R11323, EC 3.6.1.-). Catalysed by nucleoside triphosphate pyrophosphatase: Mesil_2602.
* Adenosine <=> Adenine. Adenosine + Orthophosphate <=> Adenine + alpha-D-Ribose 1-phosphate (R01561, EC 2.4.2.1). Catalysed by purine-nucleoside phosphorylase: Mesil_2264; purine-nucleoside phosphorylase: Mesil_2072; purine-nucleoside/S-methyl-5'-thioadenosine phosphorylase / adenosine deaminase: Mesil_0596.
* Xanthine => Xanthosine 5'-phosphate. Xanthosine 5'-phosphate + Diphosphate <=> Xanthine + 5-Phospho-alpha-D-ribose 1-diphosphate (R02142, EC 2.4.2.8). Catalysed by hypoxanthine phosphoribosyltransferase: Mesil_3004.
* Xanthosine 5'-phosphate => Xanthosine. Xanthosine 5'-phosphate + H2O <=> Xanthosine + Orthophosphate (R02719, EC 3.1.3.5). Catalysed by 5'/3'-nucleotidase: Mesil_1074; 5'-nucleotidase / UDP-sugar diphosphatase: Mesil_2487.
* Xanthosine <=> Xanthine. Xanthosine + Orthophosphate <=> Xanthine + alpha-D-Ribose 1-phosphate (R02297, EC 2.4.2.1). Catalysed by purine-nucleoside phosphorylase: Mesil_2264; purine-nucleoside phosphorylase: Mesil_2072.
* UTP => UMP. UTP + H2O <=> UMP + Diphosphate (R00662, EC 3.6.1.-). Catalysed by nucleoside triphosphate pyrophosphatase: Mesil_2602.
* CTP => CMP. CTP + H2O <=> CMP + Diphosphate (R00515, EC 3.6.1.-). Catalysed by nucleoside triphosphate pyrophosphatase: Mesil_2602.
* XTP => Xanthosine 5'-phosphate. XTP + H2O <=> Xanthosine 5'-phosphate + Diphosphate (R02720, EC 3.6.1.66). Catalysed by XTP/dITP diphosphohydrolase: Mesil_1176.
* dIDP <=> dITP. ATP + dIDP <=> ADP + dITP (R03530, EC 2.7.4.6). Catalysed by nucleoside-diphosphate kinase: Mesil_0127.
* dITP => 2'-Deoxyinosine 5'-phosphate. dITP + H2O <=> 2'-Deoxyinosine 5'-phosphate + Diphosphate (R03531, EC 3.6.1.66). Catalysed by XTP/dITP diphosphohydrolase: Mesil_1176.
* 2'-Deoxyinosine 5'-phosphate => Deoxyinosine. 2'-Deoxyinosine 5'-phosphate + H2O <=> Deoxyinosine + Orthophosphate (R12958, EC 3.1.3.5). Catalysed by 5'/3'-nucleotidase: Mesil_1074; 5'-nucleotidase / UDP-sugar diphosphatase: Mesil_2487.
* Deoxyinosine <=> Hypoxanthine. Deoxyinosine + Orthophosphate <=> Hypoxanthine + 2-Deoxy-D-ribose 1-phosphate (R02748, EC 2.4.2.1). Catalysed by purine-nucleoside phosphorylase: Mesil_2264; purine-nucleoside phosphorylase: Mesil_2072.
* IDP <=> ITP. ATP + IDP <=> ADP + ITP (R00722, EC 2.7.4.6). Catalysed by nucleoside-diphosphate kinase: Mesil_0127.
* dAMP <=> dADP. ATP + dAMP <=> ADP + dADP (R01547, EC 2.7.4.3). Catalysed by adenylate kinase: Mesil_2886.
* dAMP => Deoxyadenosine. dAMP + H2O <=> Deoxyadenosine + Orthophosphate (R02088, EC 3.1.3.5). Catalysed by 5'/3'-nucleotidase: Mesil_1074; 5'-nucleotidase / UDP-sugar diphosphatase: Mesil_2487.
* Deoxyadenosine => dAMP. ATP + Deoxyadenosine <=> ADP + dAMP (R02089, EC 2.7.1.76). Catalysed by deoxyadenosine/deoxycytidine kinase: Mesil_2454.
* Deoxyadenosine <=> Adenine. Deoxyadenosine + Orthophosphate <=> Adenine + 2-Deoxy-D-ribose 1-phosphate (R02557, EC 2.4.2.1). Catalysed by purine-nucleoside phosphorylase: Mesil_2264; purine-nucleoside phosphorylase: Mesil_2072.

Name of this pathway: Nucleotide metabolism - Allomeiothermus silvanus
KEGG pathway msv01232
Class: Pathway map

## Modules complete in this genome
* Adenine ribonucleotide biosynthesis, IMP => ADP,ATP (M00049)
* Guanine ribonucleotide biosynthesis, IMP => GDP,GTP (M00050)
* Pyrimidine ribonucleotide biosynthesis, UMP => UDP/UTP,CDP/CTP (M00052)
* Deoxyribonucleotide biosynthesis, ADP/GDP/CDP/UDP => dATP/dGTP/dCTP/dUTP (M00053)
* Guanine ribonucleotide degradation, GMP => Urate (M00959)
* Adenine ribonucleotide degradation, AMP => Urate (M00958)
